Transport in Anaerotruncus colihominis
Subsystem of 169435.91 (emmamglass/ProbioticsAndWomensHealth), a genome-scale metabolic model of Anaerotruncus colihominis. It holds 43 reactions.
The model file names no subsystems; reactions are grouped by the subsystem or pathway that their identifiers have in BiGG, VMH, KEGG or MetaCyc, so a group may be only a fragment of its pathway.

1. magnesium transport in/out via permease (no H+) (rxn05616_c), EC 1.A.35.-.-
   Mg [extracellular] <=> Mg [cytosol]

2. Phosphate-Transporting Atpase (rxn05145_c), EC 3.6.3.27, 3.A.1.7.-, 7.3.2.1
   H2O [extracellular] + Phosphate [extracellular] + ATP [cytosol] => ADP [cytosol] + 2 Phosphate [cytosol] + H+ [cytosol]

3. inosine transport via diffusion (extracellular to periplasm) (rxn08754_c)
   Inosine [extracellular] <=> Inosine [cytosol]

4. Mannose-6-phosphate transport via phosphate antiport (periplasm) (rxn08879_c)
   D-mannose-6-phosphate [extracellular] + 2 Phosphate [extracellular] <=> 2 Phosphate [cytosol] + D-mannose-6-phosphate [cytosol]

5. MAN6P transport in/out via proton symport (rxn05676_c)
   D-mannose-6-phosphate [extracellular] + H+ [extracellular] <=> H+ [cytosol] + D-mannose-6-phosphate [cytosol]

6. Light_rxn_1 (rxn31584_c)
   2 NADPH [cytosol] + O2 [cytosol] + 14 H+ [cytosol] => 12 H+ [extracellular] + 2 H2O [extracellular] + 2 NADP [cytosol]

7. Folate Transport (Plasma Membrane) (rxn29888_c)
   Folate [extracellular] <=> Folate [cytosol]

8. Pyridoxine active transporter (COG3601_c)
   Pyridoxol [extracellular] + H2O [cytosol] + ATP [cytosol] => ADP [cytosol] + Phosphate [cytosol] + H+ [cytosol] + Pyridoxol [cytosol]

9. Biotin ABC transporter (rxn05223_c)
   BIOT [extracellular] + H2O [extracellular] + ATP [cytosol] => ADP [cytosol] + Phosphate [cytosol] + H+ [cytosol] + BIOT [cytosol]

10. Sulfite Reductase (methylmenaquinone) (rxn13746_c)
   Sulfite [extracellular] + 3 methymenaquinol 7 [extracellular] <=> 3 methylmenaquinone 7 [cytosol] + 3 H2O [cytosol] + H2S [cytosol]

11. Tetrathionate Reductase (rxn13752_c)
   Tetrathionate [extracellular] + methymenaquinol 7 [extracellular] <=> 2 H2S2O3 [cytosol] + methylmenaquinone 7 [cytosol]

12. Trithionate Reductase (rxn30531_c)
   Trithionate [extracellular] + Menaquinol 8 [extracellular] <=> Menaquinone 8 [cytosol] + Sulfite [cytosol] + H2S2O3 [cytosol]

13. sulfate transport exchange via proton symport (rxn10604_c)
   H+ [extracellular] + Sulfite [extracellular] <=> H+ [cytosol] + Sulfite [cytosol]

14. Cotransport of L-histidine and H+ (rxn44825_c)
   2 L-Histidine [extracellular] + 2 H+ [extracellular] <=> 2 H+ [cytosol] + 2 L-Histidine [cytosol]

15. Thiamine Transport Via Abc System (rxn05177_c), EC 7.6.2.p
   Thiamin [extracellular] + H2O [extracellular] + ATP [cytosol] => ADP [cytosol] + Phosphate [cytosol] + H+ [cytosol] + Thiamin [cytosol]

16. sodium proton antiporter (H:NA is 1.5) (periplasm) (rxn08982_c)
   2 Na+ [extracellular] + 3 H+ [extracellular] <=> 3 H+ [cytosol] + 2 Na+ [cytosol]

17. Pantothenate transport via diffusion (extracellular to periplasm) (rxn09166_c)
   PAN [extracellular] <=> PAN [cytosol]

18. ATP phosphohydrolase (polar-amino-acid-importing) (rxn18579_c), EC 3.6.3.21
   L-Tyrosine [extracellular] + H2O [extracellular] + ATP [cytosol] => ADP [cytosol] + Phosphate [cytosol] + H+ [cytosol] + L-Tyrosine [cytosol]

19. Nicotinamide Transport (rxn10867_c)
   Nicotinamide [extracellular] <=> Nicotinamide [cytosol]

20. Nonpolar-Amino-Acid-Transporting Atpase (rxn05165_c), EC 3.6.3.22
   L-Proline [extracellular] + H2O [extracellular] + ATP [cytosol] => ADP [cytosol] + Phosphate [cytosol] + H+ [cytosol] + L-Proline [cytosol]

21. Nitrite reductase (Menaquinol-8) (rxn30503_c)
   H+ [extracellular] + Nitrite [extracellular] + 3 Menaquinol 8 [extracellular] => 2 H2O [cytosol] + NH3 [cytosol] + 3 Menaquinone 8 [cytosol]

22. Nonpolar-Amino-Acid-Transporting Atpase (rxn18585_c), EC 3.6.3.22
   H2O [extracellular] + ATP [cytosol] + L-Tryptophan [extracellular] => ADP [cytosol] + Phosphate [cytosol] + L-Tryptophan [cytosol] + H+ [cytosol]

23. Cotransport of L-leucine and H+ (rxn46214_c)
   2 L-Leucine [extracellular] + 2 H+ [extracellular] <=> 2 H+ [cytosol] + 2 L-Leucine [cytosol]

24. Chloride/Proton Antiport (rxn08233_c)
   2 Cl- [extracellular] + H+ [extracellular] <=> H+ [cytosol] + 2 Cl- [cytosol]

25. nitrite transport out via proton antiport (rxn05626_c)
   H+ [extracellular] + Nitrite [extracellular] <=> H+ [cytosol] + Nitrite [cytosol]

26. cobalt (Co+2) transport via diffusion (extracellular to periplasm) (rxn08241_c)
   Co2+ [extracellular] <=> Co2+ [cytosol]

27. Cotransport of L-methionine and H+ (rxn47471_c)
   2 L-Methionine [extracellular] + 2 H+ [extracellular] <=> 2 L-Methionine [cytosol] + 2 H+ [cytosol]

28. calcium efflux  via ABC system (rxn05513_c), EC 3.6.3.-, 3.6.3.8, 7.2.2.h
   H2O [extracellular] + ATP [cytosol] + Ca2+ [extracellular] <=> ADP [cytosol] + Phosphate [cytosol] + Ca2+ [cytosol] + H+ [cytosol]

29. Abc-Type Manganese Permease Complex (rxn05149_c), EC 3.6.3.35, 3.A.1.15.-, 7.2.2.c
   Mn2+ [extracellular] + H2O [extracellular] + ATP [cytosol] <=> Mn2+ [cytosol] + ADP [cytosol] + Phosphate [cytosol] + H+ [cytosol]

30. Nonpolar-Amino-Acid-Transporting Atpase (rxn05168_c), EC 3.6.3.22
   L-Valine [extracellular] + H2O [extracellular] + ATP [cytosol] => ADP [cytosol] + Phosphate [cytosol] + H+ [cytosol] + L-Valine [cytosol]

31. Riboflavin permease (rxn05224_c)
   Riboflavin [extracellular] <=> Riboflavin [cytosol]

32. Cotransport of L-phenylalanine and H+ (rxn40745_c)
   2 L-Phenylalanine [extracellular] + 2 H+ [extracellular] <=> 2 L-Phenylalanine [cytosol] + 2 H+ [cytosol]

33. deoxyuridine transport via diffusion (extracellular to periplasm) (rxn08377_c)
   Deoxyuridine [extracellular] <=> Deoxyuridine [cytosol]

34. Cotransport of L-glycine and H+ (rxn42058_c)
   2 Glycine [extracellular] + 2 H+ [extracellular] <=> 2 Glycine [cytosol] + 2 H+ [cytosol]

35. aspartate-glutamate peroxisomal shuttle (rxn09865_c)
   L-Glutamate [extracellular] + L-Aspartate [extracellular] <=> L-Glutamate [cytosol] + L-Aspartate [cytosol]

36. Atp Phosphohydrolase (Polar-Amino-Acid-Importing) (rxn05151_c), EC 3.6.3.21
   L-Lysine [extracellular] + H2O [extracellular] + ATP [cytosol] => ADP [cytosol] + Phosphate [cytosol] + L-Lysine [cytosol] + H+ [cytosol]

37. sodium independent glutamine/arginine exchange (rxn27379_c)
   L-Arginine [extracellular] + L-Glutamine [extracellular] <=> L-Arginine [cytosol] + L-Glutamine [cytosol]

38. Cotransport of L-serine and H+ (rxn42988_c)
   2 L-Serine [extracellular] + 2 H+ [extracellular] <=> 2 L-Serine [cytosol] + 2 H+ [cytosol]

39. L-Isoleucine Transport In Via Sodium Symport (rxn05241_c)
   L-Isoleucine [extracellular] + Na+ [extracellular] <=> L-Isoleucine [cytosol] + Na+ [cytosol]

40. Atp Phosphohydrolase (Polar-Amino-Acid-Importing) (rxn05169_c), EC 3.6.3.21
   L-Threonine [extracellular] + H2O [extracellular] + ATP [cytosol] => ADP [cytosol] + Phosphate [cytosol] + H+ [cytosol] + L-Threonine [cytosol]

41. Cotransport of L-alanine and H+ (rxn47859_c)
   2 L-Alanine [extracellular] + 2 H+ [extracellular] <=> 2 L-Alanine [cytosol] + 2 H+ [cytosol]

42. Cotransport of L-cysteine and H+ (rxn47074_c)
   2 H+ [extracellular] + 2 L-Cysteine [extracellular] <=> 2 H+ [cytosol] + 2 L-Cysteine [cytosol]

43. L-asparagine transport via ABC system (periplasm) (rxn08160_c), EC 3.6.3.21
   H2O [extracellular] + ATP [cytosol] + L-Asparagine [extracellular] => ADP [cytosol] + Phosphate [cytosol] + H+ [cytosol] + L-Asparagine [cytosol]